One subsystem of EMBL GEMs Dakarella massiliensis ND3, a genome-scale metabolic model of Dakarella massiliensis ND3: 12 reactions and 6 genes.
The model file names no subsystems; reactions are grouped by the subsystem or pathway that their identifiers have in BiGG, VMH, KEGG or MetaCyc, so a group may be only a fragment of its pathway.

1. Murein D,D-carboxypeptidase (murein5p3p) (periplasm), EC 3.4.16.4
   H2O + Two linked disacharide pentapeptide and tripeptide murein units (uncrosslinked, middle of chain) → D-Alanine + Two linked disacharide tetrapeptide and tripeptide murein units (uncrosslinked, middle of chain)  (periplasm)
   Genes: WP_082164585.1

2. Murein L,D-carboxypeptidase (murein4p3p) (periplasm), EC 3.4.17.13
   H2O + Two linked disacharide tetrapeptide and tripeptide murein units (uncrosslinked, middle of chain) → D-Alanine + Two linked disacharide tripeptide murein units (uncrosslinked, middle of chain)  (periplasm)

3. Murein polymerizing transglycosylase
   2 Undecaprenyl-diphospho-N-acetylmuramoyl-(N-acetylglucosamine)-L-ala-D-glu-meso-2,6-diaminopimeloyl-D-ala-D-ala [cytosol] → 2 H+ [cytosol] + 2 Undecaprenyl diphosphate [cytosol] + Two linked disacharide pentapeptide murein units (uncrosslinked, middle of chain) [periplasm]
   Genes: WP_053101775.1 or (WP_022443577.1 and WP_053101775.1)

4. Murein crosslinking transpeptidase 1A:(A2pm->D-ala) (periplasm)
   Two linked disacharide pentapeptide murein units (uncrosslinked, middle of chain) → D-Alanine + Two disacharide linked murein units, pentapeptide crosslinked tetrapeptide (A2pm->D-ala) (middle of chain)  (periplasm)
   Genes: WP_049686669.1 or WP_053101775.1 or WP_082164605.1

5. Murein D,D-carboxypeptidase (murein5px4p) (periplasm), EC 3.4.16.4
   H2O + Two disacharide linked murein units, pentapeptide crosslinked tetrapeptide (A2pm->D-ala) (middle of chain) → D-Alanine + Two disacharide linked murein units, tetrapeptide corsslinked tetrapeptide (A2pm->D-ala) (middle of chain)  (periplasm)
   Genes: WP_082164585.1

6. Murein crosslinking transpeptidase 1B:(A2pm->A2pm) (periplasm)
   Two linked disacharide pentapeptide murein units (uncrosslinked, middle of chain) → D-Alanyl-D-alanine + Two disacharide linked murein units, pentapeptide corsslinked tripeptide (A2pm->A2pm) (middle of chain)  (periplasm)
   Genes: WP_053101775.1

7. Murein D,D-carboxypeptidase (murein5p5p) (periplasm), EC 3.4.16.4
   H2O + Two linked disacharide pentapeptide murein units (uncrosslinked, middle of chain) → D-Alanine + Two linked disacharide pentapeptide and tetrapeptide murein units (uncrosslinked, middle of chain)  (periplasm)
   Genes: WP_082164585.1

8. Murein D,D-carboxypeptidase (murein5p4p) (periplasm), EC 3.4.16.4
   H2O + Two linked disacharide pentapeptide and tetrapeptide murein units (uncrosslinked, middle of chain) → D-Alanine + Two linked disacharide tetrapeptide murein units (uncrosslinked, middle of chain)  (periplasm)
   Genes: WP_082164585.1

9. Murein L,D-carboxypeptidase (murein4p4p) (periplasm), EC 3.4.17.13
   H2O + Two linked disacharide tetrapeptide murein units (uncrosslinked, middle of chain) → D-Alanine + Two linked disacharide tetrapeptide and tripeptide murein units (uncrosslinked, middle of chain)  (periplasm)

10. Murein polymerizing transglycosylase 2 (three linked units)
   Undecaprenyl-diphospho-N-acetylmuramoyl-(N-acetylglucosamine)-L-ala-D-glu-meso-2,6-diaminopimeloyl-D-ala-D-ala [cytosol] + Two linked disacharide pentapeptide murein units (uncrosslinked, middle of chain) [periplasm] → H+ [cytosol] + Undecaprenyl diphosphate [cytosol] + Three linked disacharide pentapeptide murein units (uncrosslinked, middle of chain) [periplasm]
   Genes: WP_053101775.1 or WP_082164580.1 or (WP_022443577.1 and WP_053101775.1)

11. Murein crosslinking transpeptidase 1A:(A2pm->D-ala) (periplasm)
   Three linked disacharide pentapeptide murein units (uncrosslinked, middle of chain) → 2 D-Alanine + Three disacharide linked murein units (pentapeptide crosslinked tetrapeptide (A2pm->D-ala) tetrapeptide corsslinked tetrapeptide (A2pm->D-ala)) (middle of chain)  (periplasm)
   Genes: WP_049686669.1 or WP_053101775.1 or WP_082164605.1

12. Murein D,D-carboxypeptidase (murein5px4px4p) (periplasm), EC 3.4.16.4
   H2O + Three disacharide linked murein units (pentapeptide crosslinked tetrapeptide (A2pm->D-ala) tetrapeptide corsslinked tetrapeptide (A2pm->D-ala)) (middle of chain) → D-Alanine + Three disacharide linked murein units (tetrapeptide crosslinked tetrapeptide (A2pm->D-ala) & tetrapeptide corsslinked tetrapeptide (A2pm->D-ala)) (middle of chain)  (periplasm)
   Genes: WP_082164585.1

Genes: WP_049686669.1, WP_053101775.1, WP_082164605.1, WP_082164585.1, WP_022443577.1, WP_082164580.1

Subsystem: Murein Biosynthesis